GCA_000020225.1 (dienerlab/2026_strain_course): chitin degradation III (Serratia)
Organism: an organism or community that the file does not name
8 reactions and 8 genes.

- H2O + Chitobiose → 2 N-Acetyl-D-glucosamine in the cytosol. chitobiose N-acetylglucosaminohydrolase (EC 3.2.1.52), encoded by CP001071_1_1036 or CP001071_1_1674 or CP001071_1_2025 or CP001071_1_2026 or CP001071_1_2146 or CP001071_1_2158 or CP001071_1_372 or CP001071_1_871.
- H2O + GA2 → LacCer + N-Acetyl-D-chondrosamine in the cytosol. beta-D-Galactosyl-1,4-beta-D-glucosylceramide N-acetylhexosaminohydrolase (EC 3.2.1.52), encoded by CP001071_1_1036 or CP001071_1_1674 or CP001071_1_2025 or CP001071_1_2026 or CP001071_1_2146 or CP001071_1_2158 or CP001071_1_372 or CP001071_1_871.
- H2O + Globoside → N-Acetyl-D-chondrosamine + Trihexosylceramide in the cytosol. Trihexosylceramide N-acetylhexosaminohydrolase (EC 3.2.1.52), encoded by CP001071_1_1036 or CP001071_1_1674 or CP001071_1_2025 or CP001071_1_2026 or CP001071_1_2146 or CP001071_1_2158 or CP001071_1_372 or CP001071_1_871.
- H2O + GM2 → N-Acetyl-D-chondrosamine + GM3 in the cytosol. N-Acetyl-D-galactosaminyl-(N-acetylneuraminyl)-D-galactosyl-D- glucosylceramide N-acetylhexosaminohydrolase (EC 3.2.1.52), encoded by CP001071_1_1036 or CP001071_1_1674 or CP001071_1_2025 or CP001071_1_2026 or CP001071_1_2146 or CP001071_1_2158 or CP001071_1_372 or CP001071_1_871.
- H2O + Chitobiose → 2 N-Acetyl-beta-D-glucosamine in the cytosol. chitobiose N-acetylglucosaminohydrolase (EC 3.2.1.52), encoded by CP001071_1_1036 or CP001071_1_1674 or CP001071_1_2025 or CP001071_1_2026 or CP001071_1_2146 or CP001071_1_2158 or CP001071_1_372 or CP001071_1_871.
- H2O + GA2 → LacCer + N-Acetyl-beta-D-galactosamine in the cytosol. beta-D-Galactosyl-1,4-beta-D-glucosylceramide N-acetylhexosaminohydrolase (EC 3.2.1.52), encoded by CP001071_1_1036 or CP001071_1_1674 or CP001071_1_2025 or CP001071_1_2026 or CP001071_1_2146 or CP001071_1_2158 or CP001071_1_372 or CP001071_1_871.
- H2O + Globoside → Trihexosylceramide + N-Acetyl-beta-D-galactosamine in the cytosol. Trihexosylceramide N-acetylhexosaminohydrolase (EC 3.2.1.52), encoded by CP001071_1_1036 or CP001071_1_1674 or CP001071_1_2025 or CP001071_1_2026 or CP001071_1_2146 or CP001071_1_2158 or CP001071_1_372 or CP001071_1_871.
- H2O + GM2 → GM3 + N-Acetyl-beta-D-galactosamine in the cytosol. N-Acetyl-D-galactosaminyl-(N-acetylneuraminyl)-D-galactosyl-D- glucosylceramide N-acetylhexosaminohydrolase (EC 3.2.1.52), encoded by CP001071_1_1036 or CP001071_1_1674 or CP001071_1_2025 or CP001071_1_2026 or CP001071_1_2146 or CP001071_1_2158 or CP001071_1_372 or CP001071_1_871.

Genes: CP001071_1_1036, CP001071_1_1674, CP001071_1_2025, CP001071_1_2026, CP001071_1_2146, CP001071_1_2158, CP001071_1_372, CP001071_1_871